UMP biosynthesis III in an organism or community that the file does not name
Subsystem of 378_genome (pavan-kumar-s/community_modelling), a genome-scale metabolic model of an organism or community that the file does not name. It holds 9 reactions and 10 genes.

reaction | equation | compartment | EC | gene rule | PMID
rxn00189_c0: L-Glutamine amidohydrolase | H2O + L-Glutamine -> L-Glutamate + NH3 | cytosol | 6.3.5.5, 2.7.2.9 | (NODE_1_295599_298775 or NODE_3_672322_675492) and NODE_1_294329_295468 and NODE_1_2137176_2137763 and (NODE_1_619748_618831 or NODE_4_193825_192164) | -
rxn00414_c0: hydrogen-carbonate:L-glutamine amido-ligase (ADP-forming, carbamate-phosphorylating) | H2O + 2 ATP + L-Glutamine + H2CO3 -> 2 H+ + 2 ADP + Phosphate + L-Glutamate + Carbamoylphosphate | cytosol | 6.3.5.5, 2.7.2.9 | (NODE_1_295599_298775 or NODE_3_672322_675492) and NODE_1_294329_295468 | -
rxn01018_c0: Carbamoyl-phosphate:L-aspartate carbamoyltransferase | Carbamoylphosphate + L-Aspartate <-> H+ + Phosphate + N-Carbamoyl-L-aspartate | cytosol | 2.1.3.2 | NODE_1_640435_639533 | -
rxn01465_c0: (S)-Dihydroorotate amidohydrolase | H2O + S-Dihydroorotate <-> H+ + N-Carbamoyl-L-aspartate | cytosol | 3.5.2.3 | - | -
rxn01361_c0: (S)-dihydroorotate:NAD+ oxidoreductase | NAD + S-Dihydroorotate -> H+ + NADH + Orotate | cytosol | 1.3.1.14 | NODE_1_884030_883116 | -
rxn01362_c0: Orotidine-5'-phosphate:diphosphate phospho-alpha-D-ribosyl-transferase | PRPP + Orotate -> H+ + PPi + Orotidylic acid | cytosol | 2.4.2.10 | NODE_3_343679_344296 | -
rxn00710_c0: orotidine-5'-phosphate carboxy-lyase (UMP-forming) | H+ + Orotidylic acid -> CO2 + UMP | cytosol | 4.1.1.23 | NODE_1_2235932_2236744 | -
rxn07456_c0: rxn07456 | 2 ATP + NH3 + H2CO3 -> 2 H+ + 2 ADP + Phosphate + Carbamoylphosphate | cytosol | 6.3.5.5, 2.7.2.9 | (NODE_1_295599_298775 or NODE_3_672322_675492) and NODE_1_294329_295468 | -
rxn11759_c0: 5-fluorouridine monophosphate:diphosphate phospho-alpha-D-ribosyl-transferase | PRPP + 5-FU -> PPi + 5-Fluorouridine monophosphate | cytosol | 2.4.2.10 | NODE_3_343679_344296 | -

Genes: NODE_1_295599_298775, NODE_3_672322_675492, NODE_1_294329_295468, NODE_1_2137176_2137763, NODE_1_619748_618831, NODE_4_193825_192164, NODE_1_2235932_2236744, NODE_1_640435_639533, NODE_1_884030_883116, NODE_3_343679_344296